One subsystem of Path2Models BMID000000142531, a genome-scale metabolic model of Alteromonas macleodii (strain English Channel 673): 3 reactions and 7 genes.
The model assigns no subsystems; reactions are grouped by the KEGG pathway of their KEGG reaction, so a group may be only a fragment of its pathway. Arrows are two-way because the pipeline did not curate directions.

- H2O + crotonoyl-CoA(4-) <-> (S)-3-hydroxybutanoyl-CoA(4-) in the intracellular. (S)-3-Hydroxybutanoyl-CoA hydro-lyase (EC 4.2.1.-, 4.2.1.116, 4.2.1.17, 4.2.1.55), encoded by AMEC673_02395 or AMEC673_05875 or AMEC673_12185 or AMEC673_13715.
- H2O + 4-nitrophenyl phosphate <-> H(+) + 4-nitrophenolate + phosphate in the intracellular. 4-Nitrophenyl phosphate phosphohydrolase (EC 3.1.3.1, 3.1.3.2, 3.1.3.41), encoded by AMEC673_13345 or AMEC673_17010.
- H2O + benzamide <-> NH4(+) + benzoate in the intracellular. Acylamide aminohydrolase (EC 3.5.1.13, 3.5.1.4, 3.5.5.1), encoded by AMEC673_18830.

Genes: AMEC673_02395, AMEC673_05875, AMEC673_12185, AMEC673_13715, AMEC673_13345, AMEC673_17010, AMEC673_18830

Subsystem: Aminobenzoate degradation